# Nucleotide metabolism - Phocaeicola dorei HS1_L_3_B_079
KEGG pathway bdh01232
Organism: Phocaeicola dorei HS1_L_3_B_079 (Prokaryotes > Bacteria > Bacteroidota > Phocaeicola)
Genes are placed on KEGG's reference pathway by orthology. The organism may not use every step.
Class: Pathway map

Deoxyribonucleotide biosynthesis, ADP/GDP/CDP/UDP => dATP/dGTP/dCTP/dUTP (module M00053, complete in this genome)
(1) ADP => dADP. dADP + Thioredoxin disulfide + H2O <=> Thioredoxin + ADP (R02017, EC 1.17.4.1). Catalysed by ribonucleoside-diphosphate reductase alpha chain: GV66_00015, GV66_16940; ribonucleoside-diphosphate reductase beta chain: GV66_16935.
(2) dADP <=> dATP. ATP + dADP <=> ADP + dATP (R01137, EC 2.7.4.6). Catalysed by nucleoside-diphosphate kinase: GV66_02555.
(3) New starting compound: GDP => dGDP. dGDP + Thioredoxin disulfide + H2O <=> GDP + Thioredoxin (R02019, EC 1.17.4.1). Catalysed by ribonucleoside-diphosphate reductase alpha chain: GV66_00015, GV66_16940; ribonucleoside-diphosphate reductase beta chain: GV66_16935.
(4) dGDP <=> dGTP. ATP + dGDP <=> ADP + dGTP (R01857, EC 2.7.4.6). Catalysed by nucleoside-diphosphate kinase: GV66_02555.
(5) New starting compound: CDP => dCDP. dCDP + Thioredoxin disulfide + H2O <=> Thioredoxin + CDP (R02024, EC 1.17.4.1). Catalysed by ribonucleoside-diphosphate reductase alpha chain: GV66_00015, GV66_16940; ribonucleoside-diphosphate reductase beta chain: GV66_16935.
(6) dCDP <=> dCTP. ATP + dCDP <=> ADP + dCTP (R02326, EC 2.7.4.6). Catalysed by nucleoside-diphosphate kinase: GV66_02555.
(7) New starting compound: UDP <=> dUDP. dUDP + Thioredoxin disulfide + H2O <=> Thioredoxin + UDP (R02018, EC 1.17.4.1). Catalysed by ribonucleoside-diphosphate reductase alpha chain: GV66_00015, GV66_16940; ribonucleoside-diphosphate reductase beta chain: GV66_16935.
(8) dUDP <=> dUTP. ATP + dUDP <=> ADP + dUTP (R02331, EC 2.7.4.6). Catalysed by nucleoside-diphosphate kinase: GV66_02555.

Guanine ribonucleotide biosynthesis, IMP => GDP,GTP (module M00050, complete in this genome)
(1) IMP => Xanthosine 5'-phosphate. IMP + NAD+ + H2O <=> Xanthosine 5'-phosphate + NADH + H+ (R01130, EC 1.1.1.205). Catalysed by IMP dehydrogenase: GV66_02390.
(2) Xanthosine 5'-phosphate => GMP. ATP + Xanthosine 5'-phosphate + Ammonia <=> AMP + Diphosphate + GMP (R01230, EC 6.3.5.2). Catalysed by GMP synthase (glutamine-hydrolysing): guaA (GV66_18610), GV66_18615. Alternatively: ATP + Xanthosine 5'-phosphate + L-Glutamine + H2O <=> AMP + Diphosphate + GMP + L-Glutamate (R01231, EC 6.3.5.2). Catalysed by GMP synthase (glutamine-hydrolysing): guaA, GV66_18615.
(3) GMP <=> GDP. ATP + GMP <=> ADP + GDP (R00332, EC 2.7.4.8). Catalysed by guanylate kinase: GV66_08515.
(4) GDP <=> GTP. ATP + GDP <=> ADP + GTP (R00330, EC 2.7.4.6). Catalysed by nucleoside-diphosphate kinase: GV66_02555.

Pyrimidine ribonucleotide biosynthesis, UMP => UDP/UTP,CDP/CTP (module M00052, complete in this genome)
(1) UMP <=> UDP. ATP + UMP <=> ADP + UDP (R00158, EC 2.7.4.22). Catalysed by uridylate kinase: pyrH (GV66_09575).
(2) UDP <=> UTP. ATP + UDP <=> ADP + UTP (R00156, EC 2.7.4.6). Catalysed by nucleoside-diphosphate kinase: GV66_02555.
(3) UTP => CTP. ATP + UTP + Ammonia <=> ADP + Orthophosphate + CTP (R00571, EC 6.3.4.2). Catalysed by CTP synthase: GV66_18060. Alternatively: ATP + UTP + L-Glutamine + H2O <=> ADP + Orthophosphate + CTP + L-Glutamate (R00573, EC 6.3.4.2). Catalysed by CTP synthase: GV66_18060.
(4) CTP <=> CDP. ATP + CDP <=> ADP + CTP (R00570, EC 2.7.4.6). Catalysed by nucleoside-diphosphate kinase: GV66_02555.

Adenine ribonucleotide biosynthesis, IMP => ADP,ATP (module M00049, complete in this genome)
(1) IMP => N6-(1,2-Dicarboxyethyl)-AMP. GTP + IMP + L-Aspartate <=> GDP + Orthophosphate + N6-(1,2-Dicarboxyethyl)-AMP (R01135, EC 6.3.4.4). Catalysed by adenylosuccinate synthase: GV66_10400.
(2) N6-(1,2-Dicarboxyethyl)-AMP => AMP. N6-(1,2-Dicarboxyethyl)-AMP <=> Fumarate + AMP (R01083, EC 4.3.2.2). Catalysed by adenylosuccinate lyase: GV66_08420.
(3) AMP <=> ADP. ATP + AMP <=> 2 ADP (R00127, EC 2.7.4.3). Catalysed by adenylate kinase: GV66_08710.
(4) ADP <=> ATP. ATP + NDP <=> ADP + Nucleoside triphosphate (R00331, EC 2.7.4.6). Catalysed by nucleoside-diphosphate kinase: GV66_02555.

Pyrimidine deoxyribonucleotide biosynthesis, UDP => dTTP (module M00938, partly present)
(1) UDP <=> dUDP. Reaction R02018 (GV66_00015, GV66_16940, GV66_16935), as in step 7 of module M00053.
(2) dUDP <=> dUTP. Reaction R02331 (GV66_02555), as in step 8 of module M00053.
(3) dUTP => dUMP. dUTP + H2O <=> dUMP + Diphosphate (R02100, EC 3.6.1.23). Catalysed by dUTP diphosphatase: GV66_04325.
(4) dUMP => dTMP. dUMP + 5,10-Methylenetetrahydrofolate <=> Dihydrofolate + dTMP (R02101, EC 2.1.1.45). Catalysed by thymidylate synthase: GV66_10035.
(5) dTMP => dTDP. Reaction R02094. No gene is listed for this step.
(6) dTDP <=> dTTP. ATP + dTDP <=> ADP + dTTP (R02093, EC 2.7.4.6). Catalysed by nucleoside-diphosphate kinase: GV66_02555.

Adenine ribonucleotide degradation, AMP => Urate (module M00958, partly present)
(1) AMP => IMP. Reaction R00181. No gene is listed for this step.
(2) IMP => Inosine. IMP + H2O <=> Inosine + Orthophosphate (R01126, EC 3.1.3.5). Catalysed by 5'-nucleotidase: GV66_00845; 5'/3'-nucleotidase: GV66_09855.
(3) From the substrate of step 1: AMP => Adenosine. AMP + H2O <=> Adenosine + Orthophosphate (R00183, EC 3.1.3.5). Catalysed by 5'-nucleotidase: GV66_00845; 5'/3'-nucleotidase: GV66_09855.
(4) Adenosine => Inosine. Adenosine + H2O <=> Inosine + Ammonia (R01560, EC 3.5.4.4). Catalysed by purine-nucleoside/S-methyl-5'-thioadenosine phosphorylase / adenosine deaminase: GV66_08720.
(5) Inosine <=> Hypoxanthine. Inosine + Orthophosphate <=> Hypoxanthine + alpha-D-Ribose 1-phosphate (R01863, EC 2.4.2.1). Catalysed by purine-nucleoside phosphorylase: GV66_08300; purine-nucleoside/S-methyl-5'-thioadenosine phosphorylase / adenosine deaminase: GV66_08720.
(6) Hypoxanthine => Xanthine. Reaction R01768 or R01769. No gene is listed for this step.
(7) Xanthine => Urate. Reaction R02103 or R02107. No gene is listed for this step.

Guanine ribonucleotide degradation, GMP => Urate (module M00959, partly present)
(1) GMP => Guanosine. GMP + H2O <=> Guanosine + Orthophosphate (R01227, EC 3.1.3.5). Catalysed by 5'-nucleotidase: GV66_00845; 5'/3'-nucleotidase: GV66_09855.
(2) Guanosine <=> Guanine. Guanosine + Orthophosphate <=> Guanine + alpha-D-Ribose 1-phosphate (R02147, EC 2.4.2.1). Catalysed by purine-nucleoside phosphorylase: GV66_08300; purine-nucleoside/S-methyl-5'-thioadenosine phosphorylase / adenosine deaminase: GV66_08720.
(3) Guanine => Xanthine. Guanine + H2O <=> Xanthine + Ammonia (R01676, EC 3.5.4.3). Catalysed by guanine deaminase: GV66_09915.
(4) Xanthine => Urate. Reaction R02103 or R02107. No gene is listed for this step.

Further reactions
* AMP => Adenine. AMP + H2O <=> Adenine + D-Ribose 5-phosphate (R00182, EC 3.2.2.4). Catalysed by AMP nucleosidase: GV66_17855.
* Adenine <=> AMP. AMP + Diphosphate <=> Adenine + 5-Phospho-alpha-D-ribose 1-diphosphate (R00190, EC 2.4.2.7). Catalysed by adenine phosphoribosyltransferase: GV66_05515.
* Hypoxanthine => IMP. IMP + Diphosphate <=> Hypoxanthine + 5-Phospho-alpha-D-ribose 1-diphosphate (R01132, EC 2.4.2.8). Catalysed by hypoxanthine phosphoribosyltransferase: GV66_08705.
* dGTP => Deoxyguanosine. dGTP + H2O <=> Deoxyguanosine + Triphosphate (R01856, EC 3.1.5.1). Catalysed by dGTPase: GV66_04330.
* dGMP => Deoxyguanosine. dGMP + H2O <=> Deoxyguanosine + Orthophosphate (R01968, EC 3.1.3.5). Catalysed by 5'-nucleotidase: GV66_00845; 5'/3'-nucleotidase: GV66_09855.
* Deoxyguanosine <=> Guanine. Deoxyguanosine + Orthophosphate <=> Guanine + 2-Deoxy-D-ribose 1-phosphate (R01969, EC 2.4.2.1). Catalysed by purine-nucleoside phosphorylase: GV66_08300.
* Guanine => GMP. GMP + Diphosphate <=> Guanine + 5-Phospho-alpha-D-ribose 1-diphosphate (R01229, EC 2.4.2.22, 2.4.2.8). Catalysed by hypoxanthine phosphoribosyltransferase: GV66_08705; xanthine phosphoribosyltransferase: GV66_13530.
* dGMP <=> dGDP. ATP + dGMP <=> ADP + dGDP (R02090, EC 2.7.4.8). Catalysed by guanylate kinase: GV66_08515.
* Uracil => UMP. UMP + Diphosphate <=> Uracil + 5-Phospho-alpha-D-ribose 1-diphosphate (R00966, EC 2.4.2.9). Catalysed by uracil phosphoribosyltransferase: GV66_07310.
* UMP => Uridine. UMP + H2O <=> Uridine + Orthophosphate (R00963, EC 3.1.3.5, 3.1.3.-). Catalysed by 5'-nucleotidase: GV66_00845; 5'/3'-nucleotidase: GV66_09855; pyrimidine 5'-nucleotidase: GV66_09425, GV66_13925.
* Uridine => UMP. ATP + Uridine <=> ADP + UMP (R00964, EC 2.7.1.48). Catalysed by uridine kinase: GV66_04245, GV66_12295.
* Uridine => UMP. GTP + Uridine <=> GDP + UMP (R00968, EC 2.7.1.48). Catalysed by uridine kinase: GV66_04245, GV66_12295.
* Uridine <=> Uracil. Uridine + Orthophosphate <=> Uracil + alpha-D-Ribose 1-phosphate (R01876, EC 2.4.2.3). Catalysed by uridine phosphorylase: GV66_18990.
* CMP => Cytidine. CMP + H2O <=> Cytidine + Orthophosphate (R00511, EC 3.1.3.5, 3.1.3.-). Catalysed by 5'-nucleotidase: GV66_00845; 5'/3'-nucleotidase: GV66_09855; pyrimidine 5'-nucleotidase: GV66_09425, GV66_13925.
* Cytidine => CMP. ATP + Cytidine <=> ADP + CMP (R00513, EC 2.7.1.48). Catalysed by uridine kinase: GV66_04245, GV66_12295.
* CMP <=> CDP. ATP + CMP <=> ADP + CDP (R00512, EC 2.7.4.25). Catalysed by CMP/dCMP kinase: GV66_09970.
* Cytidine => CMP. GTP + Cytidine <=> GDP + CMP (R00517, EC 2.7.1.48). Catalysed by uridine kinase: GV66_04245, GV66_12295.
* Cytidine => Uridine. Cytidine + H2O <=> Uridine + Ammonia (R01878, EC 3.5.4.5). Catalysed by cytidine deaminase: GV66_12145.
* dCMP => dUMP. dCMP + H2O <=> dUMP + Ammonia (R01663, EC 3.5.4.12). Catalysed by dCMP deaminase: GV66_14035.
* dUMP => Deoxyuridine. dUMP + H2O <=> Deoxyuridine + Orthophosphate (R02102, EC 3.1.3.5, 3.1.3.-). Catalysed by 5'-nucleotidase: GV66_00845; 5'/3'-nucleotidase: GV66_09855; pyrimidine 5'-nucleotidase: GV66_09425, GV66_13925.
* Deoxyuridine => dUMP. ATP + Deoxyuridine <=> ADP + dUMP (R02099, EC 2.7.1.21). Catalysed by thymidine kinase: GV66_09410.
* dCMP => Deoxycytidine. dCMP + H2O <=> Deoxycytidine + Orthophosphate (R01664, EC 3.1.3.5, 3.1.3.-). Catalysed by 5'-nucleotidase: GV66_00845; 5'/3'-nucleotidase: GV66_09855; pyrimidine 5'-nucleotidase: GV66_09425, GV66_13925.
* dCMP <=> dCDP. ATP + dCMP <=> ADP + dCDP (R01665, EC 2.7.4.25). Catalysed by CMP/dCMP kinase: GV66_09970.
* Deoxycytidine => Deoxyuridine. Deoxycytidine + H2O <=> Deoxyuridine + Ammonia (R02485, EC 3.5.4.5). Catalysed by cytidine deaminase: GV66_12145.
* dTMP => Thymidine. dTMP + H2O <=> Thymidine + Orthophosphate (R01569, EC 3.1.3.5, 3.1.3.-). Catalysed by 5'-nucleotidase: GV66_00845; 5'/3'-nucleotidase: GV66_09855; pyrimidine 5'-nucleotidase: GV66_09425, GV66_13925.
* Thymidine => dTMP. ATP + Thymidine <=> ADP + dTMP (R01567, EC 2.7.1.21). Catalysed by thymidine kinase: GV66_09410.
* dTTP => dTMP. dTTP + H2O <=> dTMP + Diphosphate (R11323, EC 3.6.1.-). Catalysed by nucleoside triphosphate pyrophosphatase: GV66_13025.
* Adenosine <=> Adenine. Adenosine + Orthophosphate <=> Adenine + alpha-D-Ribose 1-phosphate (R01561, EC 2.4.2.1). Catalysed by purine-nucleoside phosphorylase: GV66_08300; purine-nucleoside/S-methyl-5'-thioadenosine phosphorylase / adenosine deaminase: GV66_08720.
* Xanthine => Xanthosine 5'-phosphate. Xanthosine 5'-phosphate + Diphosphate <=> Xanthine + 5-Phospho-alpha-D-ribose 1-diphosphate (R02142, EC 2.4.2.22, 2.4.2.8). Catalysed by hypoxanthine phosphoribosyltransferase: GV66_08705; xanthine phosphoribosyltransferase: GV66_13530.
* Xanthosine 5'-phosphate => Xanthosine. Xanthosine 5'-phosphate + H2O <=> Xanthosine + Orthophosphate (R02719, EC 3.1.3.5). Catalysed by 5'-nucleotidase: GV66_00845; 5'/3'-nucleotidase: GV66_09855.
* Xanthosine <=> Xanthine. Xanthosine + Orthophosphate <=> Xanthine + alpha-D-Ribose 1-phosphate (R02297, EC 2.4.2.1). Catalysed by purine-nucleoside phosphorylase: GV66_08300.
* ATP => dATP. ATP + Formate <=> dATP + CO2 + H2O (R11634, EC 1.1.98.6). Catalysed by ribonucleoside-triphosphate reductase (formate): GV66_08570, GV66_16985.
* GTP => dGTP. GTP + Formate <=> dGTP + CO2 + H2O (R11633, EC 1.1.98.6). Catalysed by ribonucleoside-triphosphate reductase (formate): GV66_08570, GV66_16985.
* UTP => UMP. UTP + H2O <=> UMP + Diphosphate (R00662, EC 3.6.1.-). Catalysed by nucleoside triphosphate pyrophosphatase: GV66_13025.
* UTP => dUTP. UTP + Formate <=> dUTP + CO2 + H2O (R11635, EC 1.1.98.6). Catalysed by ribonucleoside-triphosphate reductase (formate): GV66_08570, GV66_16985.
* CTP => CMP. CTP + H2O <=> CMP + Diphosphate (R00515, EC 3.6.1.-). Catalysed by nucleoside triphosphate pyrophosphatase: GV66_13025.
* CTP => dCTP. CTP + Formate <=> dCTP + CO2 + H2O (R11636, EC 1.1.98.6). Catalysed by ribonucleoside-triphosphate reductase (formate): GV66_08570, GV66_16985.
* XTP => Xanthosine 5'-phosphate. XTP + H2O <=> Xanthosine 5'-phosphate + Diphosphate (R02720, EC 3.6.1.66). Catalysed by XTP/dITP diphosphohydrolase: GV66_05925.
* dIDP <=> dITP. ATP + dIDP <=> ADP + dITP (R03530, EC 2.7.4.6). Catalysed by nucleoside-diphosphate kinase: GV66_02555.
* dITP => 2'-Deoxyinosine 5'-phosphate. dITP + H2O <=> 2'-Deoxyinosine 5'-phosphate + Diphosphate (R03531, EC 3.6.1.66). Catalysed by XTP/dITP diphosphohydrolase: GV66_05925.
* 2'-Deoxyinosine 5'-phosphate => Deoxyinosine. 2'-Deoxyinosine 5'-phosphate + H2O <=> Deoxyinosine + Orthophosphate (R12958, EC 3.1.3.5). Catalysed by 5'-nucleotidase: GV66_00845; 5'/3'-nucleotidase: GV66_09855.
* Deoxyinosine <=> Hypoxanthine. Deoxyinosine + Orthophosphate <=> Hypoxanthine + 2-Deoxy-D-ribose 1-phosphate (R02748, EC 2.4.2.1). Catalysed by purine-nucleoside phosphorylase: GV66_08300.
* IDP <=> ITP. ATP + IDP <=> ADP + ITP (R00722, EC 2.7.4.6). Catalysed by nucleoside-diphosphate kinase: GV66_02555.
* dAMP <=> dADP. ATP + dAMP <=> ADP + dADP (R01547, EC 2.7.4.3). Catalysed by adenylate kinase: GV66_08710.
* dAMP => Deoxyadenosine. dAMP + H2O <=> Deoxyadenosine + Orthophosphate (R02088, EC 3.1.3.5). Catalysed by 5'-nucleotidase: GV66_00845; 5'/3'-nucleotidase: GV66_09855.
* Deoxyadenosine <=> Adenine. Deoxyadenosine + Orthophosphate <=> Adenine + 2-Deoxy-D-ribose 1-phosphate (R02557, EC 2.4.2.1). Catalysed by purine-nucleoside phosphorylase: GV66_08300.

Modules complete in this genome
* Adenine ribonucleotide biosynthesis, IMP => ADP,ATP (M00049)
* Guanine ribonucleotide biosynthesis, IMP => GDP,GTP (M00050)
* Pyrimidine ribonucleotide biosynthesis, UMP => UDP/UTP,CDP/CTP (M00052)
* Deoxyribonucleotide biosynthesis, ADP/GDP/CDP/UDP => dATP/dGTP/dCTP/dUTP (M00053)
